A KEGG organism pathway
Organism: Brucella melitensis ATCC 23457 (Prokaryotes > Bacteria > Alphaproteobacteria > Brucella)
The steps and any description are KEGG's general ones. This genome's genes are matched to them by orthology.

Reactions:
4-Methylcatechol => 2-Hydroxy-5-methyl-cis,cis-muconic semialdehyde. 4-Methylcatechol + Oxygen <=> 2-Hydroxy-5-methyl-cis,cis-muconic semialdehyde (R05295, EC 1.13.11.2). Catalysed by catechol 2,3-dioxygenase: BMEA_A0886.
2,3-Dihydroxytoluene => 2-Hydroxy-6-keto-2,4-heptadienoate. 2,3-Dihydroxytoluene + Oxygen <=> 2-Hydroxy-6-keto-2,4-heptadienoate (R04089, EC 1.13.11.2). Catalysed by catechol 2,3-dioxygenase: BMEA_A0886.

This pathway is Xylene degradation - Brucella melitensis ATCC 23457.
KEGG pathway bmi00622
Class: Metabolism > Xenobiotics biodegradation and metabolism
